Path2Models BMID000000141958: Penicillin and cephalosporin biosynthesis
Organism: Lacinutrix sp. (strain 5H-3-7-4)
2 reactions and 2 genes.
The model assigns no subsystems; reactions are grouped by the KEGG pathway of their KEGG reaction, so a group may be only a fragment of its pathway. Arrows are two-way because the pipeline did not curate directions.

1. Penicillin hydrolase (MNXR60099_i), EC 3.5.2.6
   H2O + penicillin <-> penicilloic acid  (intracellular)
   Genes: Lacal_2453

2. Acyl-CoA:isopenicillin N N-acyltransferase (MNXR60098_i), EC 2.3.1.164
   CoA + L-2-aminoadipate + penicillin <-> isopenicillin N(1-) + H2O + acyl-CoA  (intracellular)
   Genes: Lacal_2097

Genes: Lacal_2453, Lacal_2097